One subsystem of Pseudomonas_aeruginosa_W91453_SEED_model (liaochen1988/Source_code_for_Pseudomonas_Metabolomics_Paper), a genome-scale metabolic model of Pseudomonas aeruginosa: 4 reactions and 4 genes.
The model file names no subsystems; reactions are grouped by the subsystem or pathway that their identifiers have in BiGG, VMH, KEGG or MetaCyc, so a group may be only a fragment of its pathway.

reaction | equation | compartment | EC | gene rule | PMID
glutamate racemase | L-Glutamate <=> D-Glutamate | cytosol_0 | 5.1.1.3 | fig|287.6639.peg.5777 or fig|287.6639.peg.6489 | -
D glutamate hydro lyase cyclizing 5 oxo D proline forming | D-Glutamate <=> H2O + 5-Oxo-D-proline | cytosol_0 | 4.2.1.48 | fig|287.6639.peg.1948 or fig|287.6639.peg.1621 | -
UDP-N-acetylmuramoyl-L-alanine:D-glutamate ligase(ADP-forming) | ATP + UDP-N-acetylmuramoyl-L-alanine + D-Glutamate => Phosphate + UDP-N-acetylmuramoyl-L-alanyl-D-glutamate + ADP + H+ | cytosol_0 | 6.3.2.9 | unknown gene | -
UDP-N-acetylmuramate:L-alanine ligase (ADP-forming) | L-Alanine + UDP-MurNAc + ATP => Phosphate + UDP-N-acetylmuramoyl-L-alanine + ADP + H+ | cytosol_0 | 6.3.2.8 | unknown gene | -

Subsystem: D-Glutamine and D-glutamate metabolism